KBase model GCF_001729525.1: Folate biosynthesis
Organism: Brevibacterium aurantiacum
13 reactions and 7 genes.
The model file names no subsystems; reactions are grouped by the subsystem or pathway that their identifiers have in BiGG, VMH, KEGG or MetaCyc, so a group may be only a fragment of its pathway.

1. chorismate:L-glutamine aminotransferase, EC 2.6.1.85
   L-Glutamine + Chorismate <=> L-Glutamate + ADC  (cytosol)
   Genes: BLSMQ_RS00200

2. 7,8-dihydropteroate:L-glutamate ligase (ADP-forming), EC 6.3.2.12, 6.3.2.17
   ATP + L-Glutamate + Dihydropteroate => ADP + Phosphate + H+ + Dihydrofolate  (cytosol)
   Genes: BLSMQ_RS08980

3. Tetrahydrofolate:L-glutamate gamma-ligase (ADP-forming), EC 6.3.2.17
   ATP + L-Glutamate + Tetrahydrofolate => ADP + Phosphate + H+ + THF-L-glutamate  (cytosol)
   Genes: BLSMQ_RS08980

4. 4-amino-4-deoxychorismate pyruvate-lyase, EC 4.1.3.38
   ADC => Pyruvate + H+ + ABEE  (cytosol)
   Genes: BLSMQ_RS18145

5. 2-amino-4-hydroxy-6-hydroxymethyl-7,8-dihydropteridine-diphosphate:4-aminobenzoate 2-amino-4-hydroxydihydropteridine-6-methenyltransferase, EC 2.5.1.15
   ABEE + 2-Amino-4-hydroxy-6-hydroxymethyl-7-8-dihydropteridinediphosphate => PPi + H+ + Dihydropteroate  (cytosol)
   Genes: BLSMQ_RS04950

6. 2-amino-4-hydroxy-6-hydroxymethyl-7,8-dihydropteridine:4-aminobenzoate 2-amino-4-hydroxydihydropteridine-6-methenyltransferase, EC 2.5.1.15
   ABEE + 6-hydroxymethyl dihydropterin <=> H2O + Dihydropteroate  (cytosol)
   Genes: BLSMQ_RS04950

7. GTP 8,9-hydrolase, EC 3.5.4.16
   H2O + GTP => Formamidopyrimidine nucleoside triphosphate  (cytosol)
   Genes: BLSMQ_RS04945

8. formamidopyrimidine nucleoside triphosphate amidohydrolase, EC 3.5.4.16
   H2O + Formamidopyrimidine nucleoside triphosphate <=> Formate + H+ + 2,5-Diaminopyrimidine nucleoside triphosphate  (cytosol)
   Genes: BLSMQ_RS04945

9. 2,5-Diaminopyrimidine nucleoside triphosphate mutase, EC 3.5.4.16
   2,5-Diaminopyrimidine nucleoside triphosphate <=> 2,5-Diamino-6-(5'-triphosphoryl-3',4'-trihydroxy-2'-oxopentyl)- amino-4-oxopyrimidine  (cytosol)
   Genes: BLSMQ_RS04945

10. 2-Amino-4-hydroxy-6-(erythro-1,2,3-trihydroxypropyl) dihydropteridine triphosphate hydrolase, EC 3.5.4.16
   2,5-Diamino-6-(5'-triphosphoryl-3',4'-trihydroxy-2'-oxopentyl)- amino-4-oxopyrimidine => H2O + 7,8-Dihydroneopterin 3'-triphosphate  (cytosol)
   Genes: BLSMQ_RS04945

11. 2-Amino-4-hydroxy-6-(erythro-1,2,3-trihydroxypropyl) dihydropteridine triphosphate phosphohydrolase (alkaline optimum), EC 3.1.3.1
   3 H2O + 7,8-Dihydroneopterin 3'-triphosphate => 3 Phosphate + 3 H+ + Dihydroneopterin  (cytosol)
   Genes: BLSMQ_RS13615

12. 2-amino-4-hydroxy-6-(D-erythro-1,2,3-trihydroxypropyl)-7,8-dihydropteridine glycolaldehyde-lyase, EC 4.1.2.25
   Dihydroneopterin <=> Glycolaldehyde + 6-hydroxymethyl dihydropterin  (cytosol)
   Genes: BLSMQ_RS04955

13. ATP:2-amino-4-hydroxy-6-hydroxymethyl-7,8-dihydropteridine 6'-pyrophosphotransferase, EC 2.7.6.3
   ATP + 6-hydroxymethyl dihydropterin <=> AMP + H+ + 2-Amino-4-hydroxy-6-hydroxymethyl-7-8-dihydropteridinediphosphate  (cytosol)
   Genes: BLSMQ_RS04955

Genes: BLSMQ_RS04950, BLSMQ_RS04955, BLSMQ_RS04945, BLSMQ_RS13615, BLSMQ_RS18145, BLSMQ_RS00200, BLSMQ_RS08980